Path2Models BMID000000141137: Nicotinate and nicotinamide metabolism
Organism: Thermodesulfovibrio yellowstonii (strain ATCC 51303 / DSM 11347 / YP87)
13 reactions and 7 genes.
The model assigns no subsystems; reactions are grouped by the KEGG pathway of their KEGG reaction, so a group may be only a fragment of its pathway. Arrows are two-way because the pipeline did not curate directions.

reaction | equation | compartment | EC | gene rule | PMID
L-aspartate:oxygen oxidoreductase | H(+) + hydrogen peroxide + Iminoaspartate <=> dioxygen + L-aspartate(1-) | intracellular | 1.4.3.16 | nadB [THEYE_A0678] | -
L-aspartate:NADP+ oxidoreductase (deaminating) | H(+) + H(+) + Iminoaspartate + NADPH <=> L-aspartate(1-) + NADP(+) | intracellular | 1.4.1.21 | nadB [THEYE_A0678] | -
L-aspartate:NAD+ oxidoreductase (deaminating) | H(+) + H(+) + NADH(2-) + Iminoaspartate <=> L-aspartate(1-) + NAD(+) | intracellular | 1.4.1.21 | nadB [THEYE_A0678] | -
Deamido-NAD+:L-glutamine amido-ligase (AMP-forming) | H2O + ATP + deamido-NAD(2-) + L-glutamine zwitterion <=> H(+) + diphosphate(3-) + AMP + NAD(+) + L-glutamate | intracellular | 6.3.1.5, 6.3.5.1 | THEYE_RS02225 [THEYE_A0448] | -
ATP:nicotinamide-nucleotide adenylyltransferase | H(+) + ATP + beta-nicotinamide D-ribonucleotide <=> diphosphate(3-) + NAD(+) | intracellular | 2.7.7.1, 2.7.7.18 | nadD [THEYE_A0791] | -
ATP:NAD+ 2'-phosphotransferase | H(+) + NADP(+) + ADP <=> ATP + NAD(+) | intracellular | 2.7.1.23 | THEYE_RS03265 [THEYE_A0657] | -
deamido-NAD+:ammonia ligase (AMP-forming) | H(+) + diphosphate(3-) + AMP + NAD(+) <=> NH4(+) + ATP + deamido-NAD(2-) | intracellular | 6.3.1.5, 6.3.5.1 | THEYE_RS02225 [THEYE_A0448] | -
ATP:nicotinamide-nucleotide adenylyltransferase | H(+) + nicotinate beta-D-ribonucleotide + ATP <=> diphosphate(3-) + deamido-NAD(2-) | intracellular | 2.7.7.1, 2.7.7.18 | nadD [THEYE_A0791] | -
Nicotinate-nucleotide:pyrophosphate phosphoribosyltransferase (carboxylating) | 2 H(+) + 5-phosphoribosyl diphosphate + quinolinate(2-) <=> diphosphate(3-) + CO(2) + nicotinate beta-D-ribonucleotide | intracellular | 2.4.2.19 | nadC [THEYE_A0886] | -
Nicotinate D-ribonucleotide phosphohydrolase | nicotinate beta-D-ribonucleotide + H2O <=> beta-D-ribosylnicotinate + phosphate | intracellular | 3.1.3.5 | surE [THEYE_A1499] | -
NADPH:NAD+ oxidoreductase | NADPH + NAD(+) <=> NADH(2-) + NADP(+) | intracellular | 1.6.1.1, 1.6.1.2 | THEYE_RS03265 [THEYE_A0657] | -
glycerone phosphate:iminosuccinate alkyltransferase (cyclizing) | Iminoaspartate + glycerone phosphate <=> 2 H2O + quinolinate(2-) + phosphate | intracellular | 2.5.1.72 | nadA [THEYE_A0564] | -
Nicotinamide ribonucleotide phosphohydrolase | H2O + beta-nicotinamide D-ribonucleotide <=> beta-nicotinamide D-riboside + phosphate | intracellular | 3.1.3.5 | surE [THEYE_A1499] | -

Genes: nadB, nadA, nadC, surE, nadD, THEYE_RS02225, THEYE_RS03265